L-aspartate biosynthesis in an organism or community that the file does not name
Subsystem of L_lactis_NZ9000 (DriesClose/Validation-PaRMMoSaHN), a genome-scale metabolic model of an organism or community that the file does not name. It holds 7 reactions and 3 genes.

- 2-Oxoglutarate + L-Aspartate <=> L-Glutamate + Oxaloacetate in the cytosol. L-Aspartate:2-oxoglutarate aminotransferase (EC 2.6.1.1), encoded by KDHFCO_00365 or KDHFCO_00920 or KDHFCO_10455.
- 2-Oxoglutarate + L-Phenylalanine <=> L-Glutamate + Phenylpyruvate in the cytosol. L-Phenylalanine:2-oxoglutarate aminotransferase (EC 2.6.1.1, 2.6.1.57, 2.6.1.27), encoded by KDHFCO_00365 or KDHFCO_00920 or KDHFCO_10455.
- 2-Oxoglutarate + L-Tyrosine <=> L-Glutamate + p-hydroxyphenylpyruvate in the cytosol. L-Tyrosine:2-oxoglutarate aminotransferase (EC 2.6.1.1), encoded by KDHFCO_00365 or KDHFCO_00920 or KDHFCO_10455.
- 2-Oxoglutarate + L-Cysteine <=> L-Glutamate + Mercaptopyruvate in the cytosol. L-Cysteine:2-oxoglutarate aminotransferase (EC 2.6.1.1), encoded by KDHFCO_00365 or KDHFCO_00920 or KDHFCO_10455.
- 2-Oxoglutarate + L-Cysteate <=> L-Glutamate + 3-Sulfopyruvate in the cytosol. L-Cysteate:2-oxoglutarate aminotransferase (EC 2.6.1.1), encoded by KDHFCO_00365 or KDHFCO_00920 or KDHFCO_10455.
- 2-Oxoglutarate + 3-Sulfinoalanine <=> L-Glutamate + 3-Sulfinopyruvate in the cytosol. 3-Sulfino-L-alanine:2-oxoglutarate aminotransferase (EC 2.6.1.1), encoded by KDHFCO_00365 or KDHFCO_00920 or KDHFCO_10455.
- 2-Oxoglutarate + (2S,4R)-2-amino-4-hydroxypentanedioate <=> L-Glutamate + (2R)-2-hydroxy-4-oxopentanedioate in the cytosol. L-erythro-4-Hydroxyglutamate:2-oxoglutarate aminotransferase (EC 2.6.1.1), encoded by KDHFCO_00365 or KDHFCO_00920 or KDHFCO_10455.